AGORA2 Cutibacterium acnes HL078PA1: Isoquinoline alkaloid biosynthesis
Organism: Cutibacterium acnes HL078PA1
3 reactions and 4 genes.

- 1,2-Dehydroreticulinium + Nicotinamide adenine dinucleotide phosphate - reduced <=> Nicotinamide adenine dinucleotide phosphate + (R)-Reticuline in the cytosol. (R)-reticuline:NADP+ oxidoreductase, encoded by WP_002516174.1 or WP_002525041.1.
- S-Adenosyl-L-methionine + Phospholipid olefinic fatty acid <=> S-Adenosyl-L-homocysteine + proton + Phospholipid methylene fatty acid in the cytosol. S-Adenosyl-L-methionine:unsaturated-phospholipid methyltransferase, encoded by HMPREF9569_RS05260.
- S-Adenosyl-L-methionine + Myricetin <=> S-Adenosyl-L-homocysteine + proton + 3-O-Methylmyricetin in the cytosol. S-adenosyl-L-methionine:myricetin O-methyltransferase, encoded by WP_002515421.1.